Arginine and proline metabolism in Thauera humireducens
Subsystem of KBase model GCF_001051995.2, a genome-scale metabolic model of Thauera humireducens. It holds 20 reactions and 17 genes.
The model file names no subsystems; reactions are grouped by the subsystem or pathway that their identifiers have in BiGG, VMH, KEGG or MetaCyc, so a group may be only a fragment of its pathway.

- FAD + L-Proline ⇌ FADH2 + 1-Pyrroline-5-carboxylate in the cytosol. Proline dehydrogenase (EC 1.5.99.8), encoded by AC731_RS15710.
- NADP + L-Proline ⇌ NADPH + 2 H+ + 1-Pyrroline-5-carboxylate in the cytosol. L-Proline:NADP+ 5-oxidoreductase (EC 1.5.1.2), encoded by AC731_RS12770.
- NAD + L-Proline ⇌ NADH + 2 H+ + 1-Pyrroline-5-carboxylate in the cytosol. L-Proline:NAD+ 5-oxidoreductase (EC 1.5.1.2), encoded by AC731_RS12770.
- 2-Oxoglutarate + N-Acetylornithine ⇌ L-Glutamate + 2-Acetamido-5-oxopentanoate in the cytosol. N2-Acetyl-L-ornithine:2-oxoglutarate aminotransferase (EC 2.6.1.11), encoded by AC731_RS03870.
- ATP + L-Glutamate ⇌ ADP + L-Glutamyl 5-phosphate in the cytosol. ATP:L-glutamate 5-phosphotransferase (EC 2.7.2.11), encoded by AC731_RS19090.
- NADPH + H+ + L-Glutamyl 5-phosphate → NADP + Phosphate + L-Glutamate5-semialdehyde in the cytosol. L-glutamate-5-semialdehyde:NADP+ 5-oxidoreductase (phosphorylating) (EC 1.2.1.41), encoded by AC731_RS10630.
- L-Glutamate5-semialdehyde → H2O + H+ + 1-Pyrroline-5-carboxylate in the cytosol. L-glutamate 5-semialdehyde dehydratase (spontaneous), no gene assigned.
- 2-Oxoglutarate + Ornithine ⇌ L-Glutamate + L-Glutamate5-semialdehyde in the cytosol. L-Ornithine:2-oxo-acid aminotransferase (EC 2.6.1.13), encoded by AC731_RS16685.
- Acetyl-CoA + L-Glutamate → CoA + H+ + N-Acetyl-L-glutamate in the cytosol. Acetyl-CoA:L-glutamate N-acetyltransferase (EC 2.3.1.1), encoded by AC731_RS09975 and AC731_RS18620.
- L-Glutamate + N-Acetylornithine ⇌ Ornithine + N-Acetyl-L-glutamate in the cytosol. N2-Acetyl-L-ornithine:L-glutamate N-acetyltransferase (EC 2.3.1.35), encoded by AC731_RS18620.
- Ornithine + H+ → CO2 + Putrescine in the cytosol. L-ornithine carboxy-lyase (putrescine-forming) (EC 4.1.1.17), encoded by AC731_RS10540.
- Ornithine + Carbamoylphosphate → Phosphate + H+ + Citrulline in the cytosol. Carbamoyl-phosphate:L-ornithine carbamoyltransferase (EC 2.1.3.3), encoded by AC731_RS03875.
- ATP + N-Acetyl-L-glutamate ⇌ ADP + n-acetylglutamyl-phosphate in the cytosol. ATP:N-acetyl-L-glutamate 5-phosphotransferase (EC 2.7.2.8), encoded by AC731_RS10900.
- NADPH + H+ + n-acetylglutamyl-phosphate → NADP + Phosphate + 2-Acetamido-5-oxopentanoate in the cytosol. N-acetyl-L-glutamate-5-semialdehyde:NADP+ 5-oxidoreductase (phosphrylating) (EC 1.2.1.38), encoded by AC731_RS19345.
- H2O + NAD + L-Glutamate5-semialdehyde → NADH + L-Glutamate + 2 H+ in the cytosol. L-Glutamate 5-semialdehyde:NAD+ oxidoreductase (EC 1.2.1.88, 1.5.1.12), encoded by AC731_RS15710.
- H2O + 4-Guanidinobutanamide → NH3 + 4-Guanidinobutanoate in the cytosol. 4-Guanidinobutanamide amidohydrolase (EC 3.5.1.4), encoded by AC731_RS16300.
- L-Arginine + H+ → CO2 + Agmatine in the cytosol. L-arginine carboxy-lyase (agmatine-forming) (EC 4.1.1.19), encoded by AC731_RS10540.
- FAD + trans-4-Hydroxy-L-proline ⇌ FADH2 + 3-Hydroxy-L-1-pyrroline-5-carboxylate in the cytosol. trans-4-Hydroxy-L-proline:(acceptor) oxidoreductase (EC 1.5.-.-), encoded by AC731_RS15710.
- H2O + NADP + 4-Aminobutanal → NADPH + 2 H+ + GABA in the cytosol. 4-Aminobutyraldehyde:NAD+ oxidoreductase (EC 1.2.1.3), encoded by AC731_RS16440 and AC731_RS09595 and AC731_RS17195 and AC731_RS08195.
- H2O + NAD + 4-Aminobutanal → NADH + 2 H+ + GABA in the cytosol. 4-aminobutanal:NAD+ 1-oxidoreductase (EC 1.2.1.-, 1.2.1.19, 1.2.1.3), encoded by AC731_RS17195 and AC731_RS16440 and AC731_RS09595 and AC731_RS08195.